Murein Recycling in Paenibacillus senegalensis JC66 type strain JC66
Subsystem of EMBL GEMs Paenibacillus senegalensis JC66 type strain JC66, a genome-scale metabolic model of Paenibacillus senegalensis JC66 type strain JC66. It holds 11 reactions and 10 genes.
The model file names no subsystems; reactions are grouped by the subsystem or pathway that their identifiers have in BiGG, VMH, KEGG or MetaCyc, so a group may be only a fragment of its pathway.

1. Murein L,D-endopeptidase (murein3px3p) (periplasm)
   H2O + Two disacharide linked murein units, tripeptide crosslinked tripeptide (A2pm->A2pm) (middle of chain) -> Two linked disacharide tripeptide murein units (uncrosslinked, middle of chain)  (periplasm)
   Genes: WP_010269433.1 or WP_010278649.1 or WP_081505245.1

2. Murein lytic transglycosylase (murein3p3p) (periplasm)
   Two linked disacharide tripeptide murein units (uncrosslinked, middle of chain) -> 2 N-Acetyl-D-glucosamine(anhydrous)N-Acetylmuramyl-tripeptide  (periplasm)
   Genes: WP_010272014.1 or WP_042121417.1

3. N-Acetyl-D-glucosamine(anhydrous)N-Acetylmuramyl-tripeptide amidase (periplasm)
   N-Acetyl-D-glucosamine(anhydrous)N-Acetylmuramyl-tripeptide + H2O -> L-alanine-D-glutamate-meso-2,6-diaminoheptanedioate + N-Acetyl-D-glucosamine(anhydrous)N-Acetylmuramic acid  (periplasm)
   Genes: WP_052310039.1

4. Tripeptide (LalaDgluMdap) transport via ABC system (periplasm)
   ATP [cytosol] + H2O [cytosol] + L-alanine-D-glutamate-meso-2,6-diaminoheptanedioate [periplasm] -> L-alanine-D-glutamate-meso-2,6-diaminoheptanedioate [cytosol] + ADP [cytosol] + H+ [cytosol] + Phosphate [cytosol]

5. L-alanyl-gamma-D-glutamyl-meso-diaminopimelate hydrolase
   L-alanine-D-glutamate-meso-2,6-diaminoheptanedioate + H2O -> Meso-2,6-Diaminoheptanedioate + L-alanine-D-glutamate  (cytosol)

6. L-alanyl-gamma-glutamate epimerase, EC 5.1.1.20
   L-alanine-D-glutamate <-> L-alanine-L-glutamate  (cytosol)

7. L-alanyl-gamma-L-glutamate peptidase, EC 3.4.13.18
   L-alanine-L-glutamate + H2O -> L-Alanine + L-Glutamate  (cytosol)
   Genes: WP_010274012.1

8. GlcNAc-anhMurNAc transport in via proton symport (periplasm)
   N-Acetyl-D-glucosamine(anhydrous)N-Acetylmuramic acid [periplasm] + H+ [periplasm] -> N-Acetyl-D-glucosamine(anhydrous)N-Acetylmuramic acid [cytosol] + H+ [cytosol]

9. N-Acetyl-D-glucosamine(anhydrous)N-Acetylmuramyl beta -1,4-N-acetylglucosaminidase
   N-Acetyl-D-glucosamine(anhydrous)N-Acetylmuramic acid + H2O -> N-Acetyl-D-glucosamine + 1,6-anhydrous-N-Acetylmuramate  (cytosol)
   Genes: WP_010272362.1 or WP_010272951.1

10. N-acetylglucosamine kinase, EC 2.7.1.59
   N-Acetyl-D-glucosamine + ATP -> N-Acetyl-D-glucosamine 6-phosphate + ADP + H+  (cytosol)

11. 1,6-anhydrous-N-Acetylmuramate kinase
   1,6-anhydrous-N-Acetylmuramate + ATP + H2O -> N-acetylmuramate 6-phosphate + ADP + H+  (cytosol)
   Genes: WP_010272360.1

Genes: WP_052310039.1, WP_010272362.1, WP_010272951.1, WP_010272360.1, WP_010274012.1, WP_010269433.1, WP_010278649.1, WP_081505245.1, WP_010272014.1, WP_042121417.1